Biosynthesis of secondary metabolites - Ralstonia solanacearum UY031 (part 2 of 2)
KEGG pathway rsy01110
Organism: Ralstonia solanacearum UY031 (Prokaryotes > Bacteria > Betaproteobacteria > Ralstonia)
The steps and any description are KEGG's general ones. This genome's genes are matched to them by orthology.
Only part of this genome's gene assignments is listed here.

Further reactions
L-4-Hydroxyphenylglycine + L-Arginine + L-Serine <=> Nocardicin G. 5 ATP + 3 L-4-Hydroxyphenylglycine + L-Arginine + L-Serine + H2O <=> 5 AMP + 5 Diphosphate + Nocardicin G + L-4-Hydroxyphenylglycyl-L-arginine (R10880). Catalysed by MbtH protein: RSUY_02850, RSUY_38510.
L-Serine <=> O-Acetyl-L-serine. L-Serine + Acetyl-CoA <=> O-Acetyl-L-serine + CoA (R00586, EC 2.3.1.30). Catalysed by serine O-acetyltransferase: cysE (RSUY_15810).
Prephenate <=> L-Arogenate. Oxaloacetate + L-Arogenate <=> L-Aspartate + Prephenate (R01731, EC 2.6.1.57). Catalysed by aromatic-amino-acid transaminase: tyrB.
L-Arogenate <=> L-Phenylalanine. L-Arogenate <=> L-Phenylalanine + H2O + CO2 (R00691, EC 4.2.1.51, 4.2.1.91). Catalysed by cyclohexadienyl dehydratase: pheC; chorismate mutase / prephenate dehydratase: pheA.
L-Histidine => Hercynine. L-Histidine + 3 S-Adenosyl-L-methionine + H+ <=> Hercynine + 3 S-Adenosyl-L-homocysteine (R01169, EC 2.1.1.44). Catalysed by L-histidine Nalpha-methyltransferase: egtD (RSUY_13700).
trans,trans-Farnesyl diphosphate <=> di-trans,poly-cis-Undecaprenyl diphosphate. trans,trans-Farnesyl diphosphate + 8 Isopentenyl diphosphate <=> di-trans,poly-cis-Undecaprenyl diphosphate + 8 Diphosphate (R06447, EC 2.5.1.31). Catalysed by undecaprenyl diphosphate synthase: ispU (RSUY_18460).
trans,trans-Farnesyl diphosphate <=> all-trans-Octaprenyl diphosphate. trans,trans-Farnesyl diphosphate + 5 Isopentenyl diphosphate <=> all-trans-Octaprenyl diphosphate + 5 Diphosphate (R09248, EC 2.5.1.90). Catalysed by octaprenyl-diphosphate synthase: ispB (RSUY_06550).
Acyl-carrier protein + Malonyl-CoA <=> Malonyl-[acyl-carrier protein]. Malonyl-CoA + Acyl-carrier protein <=> CoA + Malonyl-[acyl-carrier protein] (R01626, EC 2.3.1.39). Catalysed by [acyl-carrier-protein] S-malonyltransferase: fabD (RSUY_14700).
Acetyl-CoA <=> Malonyl-CoA. ATP + Acetyl-CoA + HCO3- <=> ADP + Orthophosphate + Malonyl-CoA (R00742, EC 6.4.1.2). Catalysed by acetyl-CoA carboxylase, biotin carboxylase subunit: accC_1 (RSUY_06890), accC_2 (RSUY_41010); acetyl-CoA carboxylase carboxyl transferase subunit alpha: RSUY_15880; acetyl-CoA carboxylase carboxyl transferase subunit beta: RSUY_22870; acetyl-CoA carboxylase biotin carboxyl carrier protein: accB_1 (RSUY_06900), accB_2 (RSUY_41000), RSUY_41040.
Acetaldehyde <=> Acetate. Acetaldehyde + NAD+ + H2O <=> Acetate + NADH + H+ (R00710, EC 1.2.1.3). Catalysed by aldehyde dehydrogenase (NAD+): ald (RSUY_18980), puuC_2 (RSUY_24330), puuC_3 (RSUY_42130).
Acetate <=> Acetyl-CoA. ATP + Acetate + CoA <=> AMP + Diphosphate + Acetyl-CoA (R00235, EC 6.2.1.1). Catalysed by acetyl-CoA synthetase: RSUY_22620, acsA_1 (RSUY_38620), acsA_2 (RSUY_45090).
Propanoyl-CoA + Acetyl-CoA <=> 2-Methylacetoacetyl-CoA. Propanoyl-CoA + Acetyl-CoA <=> CoA + 2-Methylacetoacetyl-CoA (R00927, EC 2.3.1.16). Catalysed by acetyl-CoA acyltransferase: fadA_1, fadA_2.
Acetaldehyde <=> Acetate. Acetaldehyde + NADP+ + H2O <=> Acetate + NADPH + H+ (R00711, EC 1.2.1.-). Catalysed by aldehyde dehydrogenase: ald1 (RSUY_03290).
Malonyl-CoA <=> Dodecanoyl-[acyl-carrier protein]. Malonyl-CoA + Acetyl-CoA <=> Dodecanoyl-[acyl-carrier protein] (R11671). Catalysed by 3-oxoacyl-[acyl-carrier protein] reductase: fabG_1 (RSUY_12710), fabG_2 (RSUY_14710), tsaC1_2 (RSUY_24340), fabG_5 (RSUY_27210), fabG_6 (RSUY_28350), fabG_8 (RSUY_33850); enoyl-[acyl-carrier protein] reductase I: fabI_1 (RSUY_15920), fabI_2 (RSUY_41190); [acyl-carrier-protein] S-malonyltransferase: fabD.
4-Hydroxybenzoyl-CoA <=> 4-Hydroxybenzoate. 4-Hydroxybenzoyl-CoA + H2O <=> 4-Hydroxybenzoate + CoA (R01301, EC 3.1.2.23). Catalysed by 4-hydroxybenzoyl-CoA thioesterase: RSUY_32600.
L-Aspartate <=> Oxaloacetate. L-Aspartate + 2-Oxoglutarate <=> Oxaloacetate + L-Glutamate (R00355, EC 2.6.1.1). Catalysed by aspartate aminotransferase: RSUY_40980, RSUY_44180.
Pyruvate <=> Phosphoenolpyruvate. ATP + Pyruvate + H2O <=> AMP + Phosphoenolpyruvate + Orthophosphate (R00199, EC 2.7.9.2). Catalysed by pyruvate, water dikinase: ppsA_1 (RSUY_18620).
Pyruvate <=> Phosphoenolpyruvate. ATP + Pyruvate <=> ADP + Phosphoenolpyruvate (R00200, EC 2.7.1.40). Catalysed by pyruvate kinase: ttuE (RSUY_02130), pykA (RSUY_26840).
Pyruvate <=> Acetyl-CoA. Pyruvate + CoA + NAD+ <=> Acetyl-CoA + CO2 + NADH + H+ (R00209, EC 1.2.1.104). Catalysed by pyruvate dehydrogenase E1 component: aceE (RSUY_21100); dihydrolipoyl dehydrogenase: lpd, lpdA; pyruvate dehydrogenase E2 component (dihydrolipoyllysine-residue acetyltransferase): aceF (RSUY_21090).
Oxaloacetate <=> Phosphoenolpyruvate. GTP + Oxaloacetate <=> GDP + Phosphoenolpyruvate + CO2 (R00431, EC 4.1.1.32). Catalysed by phosphoenolpyruvate carboxykinase (GTP): pckG (RSUY_00210).
Oxaloacetate <=> Phosphoenolpyruvate. ITP + Oxaloacetate <=> IDP + Phosphoenolpyruvate + CO2 (R00726, EC 4.1.1.32). Catalysed by phosphoenolpyruvate carboxykinase (GTP): pckG.
4-Coumarate <=> 4-Hydroxystyrene. 4-Coumarate <=> 4-Hydroxystyrene + CO2 (R02952, EC 4.1.1.102). Catalysed by flavin prenyltransferase: ubiX.
Sinapyl alcohol <=> Syringyl lignin (R03919, EC 1.11.1.21). Catalysed by catalase-peroxidase: RSUY_09930.
L-Tyrosine <=> 3,4-Dihydroxy-L-phenylalanine. L-Tyrosine + Oxygen <=> 3,4-Dihydroxy-L-phenylalanine + H2O (R00731, EC 1.14.18.1). Catalysed by tyrosinase: melC2_1 (RSUY_22190), melC2_2 (RSUY_29370).
L-Tyrosine <=> 3-(4-Hydroxyphenyl)pyruvate. L-Tyrosine + 2-Oxoglutarate <=> 3-(4-Hydroxyphenyl)pyruvate + L-Glutamate (R00734, EC 2.6.1.1, 2.6.1.57, 2.6.1.9). Catalysed by aspartate aminotransferase: RSUY_40980, RSUY_44180; histidinol-phosphate aminotransferase: RSUY_05210, RSUY_11030; aromatic-amino-acid transaminase: tyrB.
Tyramine <=> Dopamine. Tyramine + Oxygen + NADH + H+ <=> Dopamine + NAD+ + H2O (R02383, EC 1.14.18.1). Catalysed by tyrosinase: melC2_1, melC2_2.
Coniferyl alcohol <=> Guaiacyl lignin (R02596, EC 1.11.1.21). Catalysed by catalase-peroxidase: RSUY_09930.
4-Coumaryl alcohol <=> p-Hydroxyphenyl lignin (R04007, EC 1.11.1.21). Catalysed by catalase-peroxidase: RSUY_09930.
Dimethylallyl diphosphate <=> tRNA containing 6-isopentenyladenosine. Dimethylallyl diphosphate + tRNA adenine <=> Diphosphate + tRNA containing 6-isopentenyladenosine (R01122, EC 2.5.1.75). Catalysed by tRNA dimethylallyltransferase: miaA (RSUY_08470).
Dimethylallyl diphosphate <=> 1-Hydroxy-2-methyl-2-butenyl 4-diphosphate. Dimethylallyl diphosphate + 2 Oxidized ferredoxin + H2O <=> 1-Hydroxy-2-methyl-2-butenyl 4-diphosphate + 2 Reduced ferredoxin + 2 H+ (R08210, EC 1.17.7.4). Catalysed by 4-hydroxy-3-methylbut-2-en-1-yl diphosphate reductase: ispH.
Menaquinone <=> Menaquinol. Menaquinone + H+ + NADH <=> Menaquinol + NAD+ (R02964, EC 1.6.5.2). Catalysed by NAD(P)H dehydrogenase (quinone): pnpB (RSUY_12490), RSUY_21720; NAD(P)H dehydrogenase (quinone): qorB (RSUY_40300).
Phylloquinol <=> Phylloquinone. Phylloquinone + NADH + H+ <=> Phylloquinol + NAD+ (R03816, EC 1.6.5.2). Catalysed by NAD(P)H dehydrogenase (quinone): pnpB, RSUY_21720; NAD(P)H dehydrogenase (quinone): qorB.
L-Valine <=> 3-Methyl-2-oxobutanoic acid. L-Valine + Pyruvate <=> 3-Methyl-2-oxobutanoic acid + L-Alanine (R01215, EC 2.6.1.66). Catalysed by alanine-synthesizing transaminase: alaA (RSUY_17640).
2-Oxoglutarate <=> Succinyl-CoA. 2-Oxoglutarate + CoA + NAD+ <=> Succinyl-CoA + CO2 + NADH + H+ (R08549, EC 1.2.1.105). Catalysed by 2-oxoglutarate dehydrogenase E1 component: sucA (RSUY_17050); dihydrolipoyl dehydrogenase: lpd, lpdA; 2-oxoglutarate dehydrogenase E2 component (dihydrolipoamide succinyltransferase): sucB (RSUY_17060).
L-Glutamate <=> 2-Oxoglutarate. 2 L-Glutamate + NADP+ <=> L-Glutamine + 2-Oxoglutarate + NADPH + H+ (R00114, EC 1.4.1.13). Catalysed by glutamate synthase (NADPH) large chain: gltB (RSUY_05060); glutamate synthase (NADPH) small chain: gltD (RSUY_05070).
L-Glutamate <=> N-Acetyl-L-glutamate. Acetyl-CoA + L-Glutamate <=> CoA + N-Acetyl-L-glutamate (R00259, EC 2.3.1.1). Catalysed by amino-acid N-acetyltransferase: argA (RSUY_16840).
Protoporphyrin <=> Magnesium protoporphyrin. ATP + Protoporphyrin + Magnesium cation + H2O <=> ADP + Orthophosphate + Magnesium protoporphyrin + 2 H+ (R03877, EC 6.6.1.1). Catalysed by magnesium chelatase subunit D: bchI (RSUY_38370).
Heme <=> Heme O. Heme + H2O + trans,trans-Farnesyl diphosphate <=> Heme O + Diphosphate (R07411, EC 2.5.1.141). Catalysed by heme o synthase: ctaB (RSUY_29020).
Heme O <=> Heme A. Heme O + H2O + 2 Acceptor <=> Heme A + 2 Reduced acceptor (R07412, EC 1.17.99.9). Catalysed by heme a synthase: ctaA (RSUY_29030).
3-Phospho-D-glycerate <=> 3-Phosphonooxypyruvate. 3-Phospho-D-glycerate + NAD+ <=> 3-Phosphonooxypyruvate + NADH + H+ (R01513, EC 1.1.1.95). Catalysed by D-3-phosphoglycerate dehydrogenase / 2-oxoglutarate reductase: RSUY_00200.
L-Serine <=> Pyruvate. L-Serine <=> Pyruvate + Ammonia (R00220, EC 4.3.1.17, 4.3.1.19). Catalysed by L-serine dehydratase: sdaA (RSUY_01980); threonine dehydratase: ilvA (RSUY_28200).
L-Serine <=> O-Phospho-L-serine. O-Phospho-L-serine + H2O <=> L-Serine + Orthophosphate (R00582, EC 3.1.3.3). Catalysed by phosphoserine phosphatase: serB (RSUY_20660).
O-Phospho-L-serine <=> 3-Phosphonooxypyruvate. O-Phospho-L-serine + 2-Oxoglutarate <=> 3-Phosphonooxypyruvate + L-Glutamate (R04173, EC 2.6.1.52). Catalysed by phosphoserine aminotransferase: serC (RSUY_11010).
L-Cystathionine <=> L-Homocysteine. L-Cystathionine + H2O <=> L-Homocysteine + Ammonia + Pyruvate (R01286, EC 4.4.1.13). Catalysed by cysteine-S-conjugate beta-lyase: metC_1 (RSUY_20680), metC_2 (RSUY_38250).
L-Homocysteine <=> L-Methionine. 5-Methyltetrahydrofolate + L-Homocysteine <=> Tetrahydrofolate + L-Methionine (R00946, EC 2.1.1.13). Catalysed by 5-methyltetrahydrofolate--homocysteine methyltransferase: metH_1 (RSUY_29850), metH_2 (RSUY_29860).
2-Oxo-5-methylthiopentanoic acid <=> Homomethionine. 2-Oxo-5-methylthiopentanoic acid + L-Amino acid <=> Homomethionine + 2-Oxo acid (R08622, EC 2.6.1.-). Catalysed by branched-chain amino acid aminotransferase: ilvE_1, ilvE_2.
L-Homocysteine <=> L-Methionine. 5-Methyltetrahydropteroyltri-L-glutamate + L-Homocysteine <=> Tetrahydropteroyltri-L-glutamate + L-Methionine (R04405, EC 2.1.1.14). Catalysed by 5-methyltetrahydropteroyltriglutamate--homocysteine methyltransferase: metE (RSUY_38830).
D-Glycerate <=> 2-Phospho-D-glycerate. D-Glycerate + ATP <=> 2-Phospho-D-glycerate + ADP (R08572, EC 2.7.1.165). Catalysed by glycerate 2-kinase: ttuD_1 (RSUY_02140), ttuD_2 (RSUY_27820).
2-Phospho-D-glycerate <=> Phosphoenolpyruvate. 2-Phospho-D-glycerate <=> Phosphoenolpyruvate + H2O (R00658, EC 4.2.1.11). Catalysed by enolase 1/2/3: RSUY_15460.
2-Phospho-D-glycerate <=> 3-Phospho-D-glycerate (R01518, EC 5.4.2.11). Catalysed by 2,3-bisphosphoglycerate-dependent phosphoglycerate mutase: RSUY_29210; 2,3-bisphosphoglycerate-dependent phosphoglycerate mutase: pspA_2 (RSUY_27660).
Ammonia <=> L-Glutamine. L-Glutamine + H2O <=> L-Glutamate + Ammonia (R00256, EC 3.5.1.2, 6.3.5.5). Catalysed by glutaminase: glsA (RSUY_43330); carbamoyl-phosphate synthase large subunit: carB; carbamoyl-phosphate synthase small subunit: carA.
L-Proline <=> (S)-1-Pyrroline-5-carboxylate. L-Proline + Quinone <=> (S)-1-Pyrroline-5-carboxylate + Hydroquinone (R01253, EC 1.5.5.2). Catalysed by RHH-type transcriptional regulator, proline utilization regulon repressor / proline dehydrogenase / delta 1-pyrroline-5-carboxylate dehydrogenase: putA (RSUY_01900).
Links D-Glyceraldehyde and D-Glycerate. D-Glyceraldehyde + NAD+ + H2O <=> D-Glycerate + NADH + H+ (R01752, EC 1.2.1.3). Catalysed by aldehyde dehydrogenase (NAD+): ald, puuC_2, puuC_3.
CDP-diacylglycerol <=> Phosphatidylserine. CDP-diacylglycerol + L-Serine <=> CMP + Phosphatidylserine (R01800, EC 2.7.8.8). Catalysed by CDP-diacylglycerol---serine O-phosphatidyltransferase: RSUY_23810.
Phosphatidylserine <=> Phosphatidylethanolamine. Phosphatidylserine <=> Phosphatidylethanolamine + CO2 (R02055, EC 4.1.1.65). Catalysed by phosphatidylserine decarboxylase: RSUY_23820.
Phosphatidylethanolamine <=> Phosphatidate. Phosphatidylethanolamine + H2O <=> Ethanolamine + Phosphatidate (R02051, EC 3.1.4.4). Catalysed by phospholipase D1/2: RSUY_39670.
Phosphatidate <=> CDP-diacylglycerol. CTP + Phosphatidate <=> Diphosphate + CDP-diacylglycerol (R01799, EC 2.7.7.41). Catalysed by phosphatidate cytidylyltransferase: cdsA (RSUY_18470).
Phosphatidylcholine <=> Phosphatidate. Phosphatidylcholine + H2O <=> Phosphatidate + Choline (R01310, EC 3.1.4.4). Catalysed by phospholipase D1/2: RSUY_39670.
Phosphatidate <=> 1-Acyl-sn-glycerol 3-phosphate. Phosphatidate + CoA <=> 1-Acyl-sn-glycerol 3-phosphate + Acyl-CoA (R02241, EC 2.3.1.51). Catalysed by 1-acyl-sn-glycerol-3-phosphate acyltransferase: plsC_1 (RSUY_08970), plsC_2 (RSUY_27400).
Phosphatidylcholine <=> 1,2-Diacyl-sn-glycerol. Phosphatidylcholine + H2O <=> 1,2-Diacyl-sn-glycerol + Choline phosphate (R01312, EC 3.1.4.3). Catalysed by phospholipase C: plcC_1 (RSUY_00380), plcN (RSUY_29590).
1,2-Diacyl-sn-glycerol <=> Phosphatidate. ATP + 1,2-Diacyl-sn-glycerol <=> ADP + Phosphatidate (R02240, EC 2.7.1.107). Catalysed by diacylglycerol kinase (ATP): dgkA (RSUY_23930).
Phosphatidylethanolamine <=> 1,2-Diacyl-sn-glycerol. Phosphatidylethanolamine + H2O <=> 1,2-Diacyl-sn-glycerol + Ethanolamine phosphate (R02052, EC 3.1.4.3). Catalysed by phospholipase C: plcC_1, plcN.
ADP <=> ATP. ATP + NDP <=> ADP + Nucleoside triphosphate (R00331, EC 2.7.4.6). Catalysed by nucleoside-diphosphate kinase: RSUY_16390.
N-Acetyl-L-glutamate 5-semialdehyde <=> N-Acetyl-L-glutamate 5-phosphate. N-Acetyl-L-glutamate 5-semialdehyde + Orthophosphate + NADP+ <=> N-Acetyl-L-glutamate 5-phosphate + NADPH + H+ (R03443, EC 1.2.1.38). Catalysed by N-acetyl-gamma-glutamyl-phosphate reductase: argC_1 (RSUY_31040), argC_2 (RSUY_39750).
L-Ornithine <=> L-Proline. L-Ornithine <=> L-Proline + Ammonia (R00671, EC 4.3.1.12). Catalysed by ornithine cyclodeaminase: rapL_3 (RSUY_37340).
sn-Glycerol 3-phosphate <=> Glycerone phosphate. sn-Glycerol 3-phosphate + FAD <=> Glycerone phosphate + FADH2 (R00848, EC 1.1.5.3). Catalysed by glycerol-3-phosphate dehydrogenase: glpD (RSUY_04160).
sn-Glycerol 3-phosphate <=> 1-Acyl-sn-glycerol 3-phosphate. Acyl phosphate + sn-Glycerol 3-phosphate <=> 1-Acyl-sn-glycerol 3-phosphate + Orthophosphate (R12241, EC 2.3.1.275). Catalysed by acyl phosphate:glycerol-3-phosphate acyltransferase: plsY (RSUY_26150).
D-Ribulose 5-phosphate <=> D-Xylulose 5-phosphate (R01529, EC 5.1.3.1). Catalysed by ribulose-phosphate 3-epimerase: rpe (RSUY_05910).
2-Polyprenyl-6-methoxyphenol <=> 2-Polyprenyl-6-methoxy-1,4-benzoquinone. 2-Polyprenyl-6-methoxyphenol + Oxygen <=> 2-Polyprenyl-6-methoxy-1,4-benzoquinone + H2O (R08773, EC 1.14.13.-). Catalysed by 2-octaprenyl-6-methoxyphenol hydroxylase: ubiH.
2-Polyprenyl-6-methoxy-1,4-benzoquinone <=> 2-Polyprenyl-3-methyl-6-methoxy-1,4-benzoquinone. 2-Polyprenyl-6-methoxy-1,4-benzoquinone + S-Adenosyl-L-methionine <=> 2-Polyprenyl-3-methyl-6-methoxy-1,4-benzoquinone + S-Adenosyl-L-homocysteine (R08774). Catalysed by demethylmenaquinone methyltransferase / 2-methoxy-6-polyprenyl-1,4-benzoquinol methylase: RSUY_28110.
2-Polyprenyl-3-methyl-6-methoxy-1,4-benzoquinone <=> 2-Polyprenyl-3-methyl-5-hydroxy-6-methoxy-1,4-benzoquinone. 2-Polyprenyl-3-methyl-6-methoxy-1,4-benzoquinone + Reduced acceptor + Oxygen <=> 2-Polyprenyl-3-methyl-5-hydroxy-6-methoxy-1,4-benzoquinone + Acceptor + H2O (R08775, EC 1.14.13.-). Catalysed by 3-demethoxyubiquinol 3-hydroxylase: coq7.
D-Glyceraldehyde 3-phosphate <=> 3-Phospho-D-glyceroyl phosphate. D-Glyceraldehyde 3-phosphate + Orthophosphate + NAD+ <=> 3-Phospho-D-glyceroyl phosphate + NADH + H+ (R01061, EC 1.2.1.12). Catalysed by glyceraldehyde 3-phosphate dehydrogenase (phosphorylating): gapA (RSUY_07150).
D-Glyceraldehyde 3-phosphate + D-Fructose 6-phosphate <=> D-Erythrose 4-phosphate + D-Xylulose 5-phosphate. D-Fructose 6-phosphate + D-Glyceraldehyde 3-phosphate <=> D-Erythrose 4-phosphate + D-Xylulose 5-phosphate (R01067, EC 2.2.1.1). Catalysed by transketolase: tktA (RSUY_07140).
D-Glyceraldehyde 3-phosphate + Sedoheptulose 7-phosphate <=> D-Xylulose 5-phosphate + D-Ribose 5-phosphate. Sedoheptulose 7-phosphate + D-Glyceraldehyde 3-phosphate <=> D-Ribose 5-phosphate + D-Xylulose 5-phosphate (R01641, EC 2.2.1.1). Catalysed by transketolase: tktA.
D-Ribose 5-phosphate <=> D-Ribulose 5-phosphate (R01056, EC 5.3.1.6). Catalysed by ribose 5-phosphate isomerase A: RSUY_16610.
D-Fructose 6-phosphate <=> D-Fructose 1,6-bisphosphate. D-Fructose 1,6-bisphosphate + H2O <=> D-Fructose 6-phosphate + Orthophosphate (R00762, EC 3.1.3.11). Catalysed by fructose-1,6-bisphosphatase I: fbp_2 (RSUY_13100).
L-2-Aminoadipate <=> 2-Oxoadipate. L-2-Aminoadipate + 2-Oxoglutarate <=> 2-Oxoadipate + L-Glutamate (R01939, EC 2.6.1.39). Catalysed by 2-aminoadipate transaminase: lysN_1, lysN_3.
2-Oxoadipate <=> Glutaryl-CoA. 2-Oxoadipate + CoA + NAD+ <=> Glutaryl-CoA + CO2 + NADH + H+ (R01933, EC 1.2.1.-). Catalysed by dihydrolipoyl dehydrogenase: lpd, lpdA; 2-oxoglutarate dehydrogenase E2 component (dihydrolipoamide succinyltransferase): sucB.
Glutaryl-CoA <=> Crotonoyl-CoA. Glutaryl-CoA + Electron-transferring flavoprotein <=> Crotonoyl-CoA + Reduced electron-transferring flavoprotein + CO2 (R02488, EC 1.3.8.6). Catalysed by glutaryl-CoA dehydrogenase: mmgC_1 (RSUY_09740).
Indole <=> L-Tryptophan. L-Serine + Indole <=> L-Tryptophan + H2O (R00674, EC 4.2.1.20). Catalysed by tryptophan synthase alpha chain: RSUY_11630, RSUY_22880; tryptophan synthase beta chain: RSUY_11640, trpB.
S-Adenosyl-L-methionine <=> S-Adenosylmethioninamine. S-Adenosyl-L-methionine + H+ <=> S-Adenosylmethioninamine + CO2 (R00178, EC 4.1.1.50). Catalysed by S-adenosylmethionine decarboxylase: speH (RSUY_44480).
L-Arginine <=> Urea + L-Ornithine. L-Arginine + H2O <=> L-Ornithine + Urea (R00551, EC 3.5.3.1). Catalysed by arginase: rocF (RSUY_30890).
L-Arginine <=> Agmatine. L-Arginine <=> Agmatine + CO2 (R00566, EC 4.1.1.19). Catalysed by arginine decarboxylase: adiA (RSUY_24480).
Agmatine <=> Putrescine. Agmatine + H2O <=> Putrescine + Urea (R01157, EC 3.5.3.11). Catalysed by agmatinase: gbuA (RSUY_45620).
Prephenate <=> 3-(4-Hydroxyphenyl)pyruvate. Prephenate + NAD+ <=> 3-(4-Hydroxyphenyl)pyruvate + CO2 + NADH + H+ (R01728, EC 1.3.1.12). Catalysed by prephenate dehydrogenase: RSUY_11040.
Isocitrate <=> Oxalosuccinate. Isocitrate + NADP+ <=> Oxalosuccinate + NADPH + H+ (R01899, EC 1.1.1.42). Catalysed by isocitrate dehydrogenase: icd (RSUY_25550).
Oxalosuccinate <=> 2-Oxoglutarate. Oxalosuccinate <=> 2-Oxoglutarate + CO2 (R00268, EC 1.1.1.42). Catalysed by isocitrate dehydrogenase: icd.
(S)-Malate <=> Oxaloacetate. (S)-Malate + Quinone <=> Oxaloacetate + Hydroquinone (R00361, EC 1.1.5.4). Catalysed by malate dehydrogenase (quinone): mqo (RSUY_39990).
(S)-Malate <=> Fumarate. (S)-Malate <=> Fumarate + H2O (R01082, EC 4.2.1.2). Catalysed by fumarate hydratase, class I: RSUY_22650; fumarate hydratase, class II: fumC (RSUY_44410).
D-Glucose 1-phosphate <=> alpha-D-Glucose 6-phosphate (R00959, EC 5.4.2.2). Catalysed by phosphomannomutase / phosphoglucomutase: algC.
alpha-D-Glucose 6-phosphate <=> beta-D-Glucose 6-phosphate (R02739, EC 5.3.1.9). Catalysed by glucose-6-phosphate isomerase: pgi (RSUY_20360).
D-Glucono-1,5-lactone 6-phosphate <=> 6-Phospho-D-gluconate. D-Glucono-1,5-lactone 6-phosphate + H2O <=> 6-Phospho-D-gluconate (R02035, EC 3.1.1.31). Catalysed by 6-phosphogluconolactonase: pgl_4 (RSUY_45400); 6-phosphogluconolactonase: pgl_2 (RSUY_31950).
alpha-D-Glucose 6-phosphate <=> beta-D-Fructose 6-phosphate (R02740, EC 5.3.1.9). Catalysed by glucose-6-phosphate isomerase: pgi.
alpha-D-Glucose 6-phosphate <=> D-Fructose 6-phosphate (R13199, EC 5.3.1.9). Catalysed by glucose-6-phosphate isomerase: pgi.
D-Glucose 1-phosphate <=> D-Glucose 6-phosphate (R08639, EC 5.4.2.2). Catalysed by phosphomannomutase / phosphoglucomutase: algC.
D-Glucose 6-phosphate <=> D-Glucose. ATP + D-Glucose <=> ADP + D-Glucose 6-phosphate (R00299, EC 2.7.1.2). Catalysed by glucokinase: glk (RSUY_45390).
D-Glucose <=> D-Glucono-1,5-lactone. D-Glucose + Quinone <=> D-Glucono-1,5-lactone + Hydroquinone (R00305, EC 1.1.5.9). Catalysed by glucose dehydrogenase: fdhL (RSUY_09890).
D-Gluconic acid <=> 6-Phospho-D-gluconate. ATP + D-Gluconic acid <=> ADP + 6-Phospho-D-gluconate (R01737, EC 2.7.1.12). Catalysed by gluconokinase: gntK_1 (RSUY_28290), gntK_2 (RSUY_40950).
D-Glucose 6-phosphate <=> D-Fructose 6-phosphate (R00771, EC 5.3.1.9). Catalysed by glucose-6-phosphate isomerase: pgi.
1D-myo-Inositol 3-phosphate <=> myo-Inositol. 1D-myo-Inositol 3-phosphate + H2O <=> myo-Inositol + Orthophosphate (R01187, EC 3.1.3.25). Catalysed by myo-inositol-1(or 4)-monophosphatase: suhB (RSUY_15790).
myo-Inositol <=> 2,4,6/3,5-Pentahydroxycyclohexanone. myo-Inositol + NAD+ <=> 2,4,6/3,5-Pentahydroxycyclohexanone + NADH + H+ (R01183, EC 1.1.1.18). Catalysed by myo-inositol 2-dehydrogenase / D-chiro-inositol 1-dehydrogenase: iolX (RSUY_16650), idhA (RSUY_16830).
Starch <=> D-Glucose 1-phosphate. Starch + Orthophosphate <=> Amylose + D-Glucose 1-phosphate (R02111, EC 2.4.1.1). Catalysed by 4-alpha-glucanotransferase: malQ (RSUY_35710).
Starch <=> Maltose + Dextrin. Starch <=> Dextrin + Maltose (R02112, EC 3.2.1.1). Catalysed by maltose alpha-D-glucosyltransferase / alpha-amylase: treS (RSUY_35750).
Maltodextrin <=> Maltose. Maltodextrin + H2O <=> Maltose (R11262, EC 3.2.1.1). Catalysed by maltose alpha-D-glucosyltransferase / alpha-amylase: treS.
Succinate <=> Succinyl-CoA. ATP + Succinate + CoA <=> ADP + Orthophosphate + Succinyl-CoA (R00405, EC 6.2.1.5). Catalysed by succinyl-CoA synthetase alpha subunit: sucD (RSUY_27010); succinyl-CoA synthetase beta subunit: RSUY_27020.
Succinate <=> Fumarate. Quinone + Succinate <=> Hydroquinone + Fumarate (R02164, EC 1.3.5.1). Catalysed by succinate dehydrogenase flavoprotein subunit: sdhA (RSUY_23020); succinate dehydrogenase iron-sulfur subunit: sdhB (RSUY_23010); succinate dehydrogenase cytochrome b subunit: sdhC (RSUY_23040); succinate dehydrogenase membrane anchor subunit: sdhD (RSUY_23030).
L-Threonine <=> Glycine. L-Threonine <=> Glycine + Acetaldehyde (R00751, EC 4.1.2.48). Catalysed by threonine aldolase: ltaE_1 (RSUY_10260), ltaE_2 (RSUY_28480).
L-Threonine <=> 2-Oxobutanoate. L-Threonine <=> 2-Oxobutanoate + Ammonia (R00996, EC 4.3.1.19). Catalysed by threonine dehydratase: ilvA.
Fe-coproporphyrin III <=> Coproporphyrin III. Fe-coproporphyrin III + 2 H+ <=> Coproporphyrin III + Fe2+ (R11329, EC 4.99.1.9). Catalysed by protoporphyrin/coproporphyrin ferrochelatase: hemH.
Aminofructose 6-phosphate <=> Iminoerythrose 4-phosphate. Aminofructose 6-phosphate + D-Ribose 5-phosphate <=> Iminoerythrose 4-phosphate + Sedoheptulose 7-phosphate (R06590, EC 2.2.1.1). Catalysed by transketolase: tktA.
IMP <=> 1-(5'-Phosphoribosyl)-5-formamido-4-imidazolecarboxamide. IMP + H2O <=> 1-(5'-Phosphoribosyl)-5-formamido-4-imidazolecarboxamide (R01127, EC 3.5.4.10). Catalysed by phosphoribosylaminoimidazolecarboxamide formyltransferase / IMP cyclohydrolase: purH (RSUY_27600).
Xanthosine 5'-phosphate <=> Xanthine. Xanthosine 5'-phosphate + Diphosphate <=> Xanthine + 5-Phospho-alpha-D-ribose 1-diphosphate (R02142, EC 2.4.2.8). Catalysed by hypoxanthine phosphoribosyltransferase: hpt (RSUY_06660).
Xanthosine 5'-phosphate <=> Xanthosine. Xanthosine 5'-phosphate + H2O <=> Xanthosine + Orthophosphate (R02719, EC 3.1.3.5). Catalysed by 5'/3'-nucleotidase: RSUY_16310.
Xanthosine <=> Xanthine. Xanthosine + Orthophosphate <=> Xanthine + alpha-D-Ribose 1-phosphate (R02297, EC 2.4.2.1). Catalysed by purine/pyrimidine-nucleoside phosphorylase: RSUY_08590.
L-Asparagine <=> L-Aspartate. L-Asparagine + H2O <=> L-Aspartate + Ammonia (R00485, EC 3.5.1.1). Catalysed by L-asparaginase: ansB (RSUY_17440); L-asparaginase / beta-aspartyl-peptidase: iaaA (RSUY_18130).
Sulfate <=> Adenylyl sulfate. ATP + Sulfate <=> Diphosphate + Adenylyl sulfate (R00529, EC 2.7.7.4). Catalysed by sulfate adenylyltransferase subunit 1: cysN (RSUY_25000); sulfate adenylyltransferase subunit 2: cysD (RSUY_25010).
N-Acetylornithine <=> L-Ornithine. N-Acetylornithine + H2O <=> Acetate + L-Ornithine (R00669, EC 3.5.1.16). Catalysed by acetylornithine deacetylase: argE_2 (RSUY_06100), argE_3 (RSUY_20650).
Ethanol <=> Acetaldehyde. Ethanol + NADP+ <=> Acetaldehyde + NADPH + H+ (R00746, EC 1.1.1.2). Catalysed by alcohol dehydrogenase (NADP+): adhA_1 (RSUY_13270).
Ethanol <=> Acetaldehyde. Ethanol + NAD+ <=> Acetaldehyde + NADH + H+ (R00754, EC 1.1.1.1). Catalysed by S-(hydroxymethyl)glutathione dehydrogenase / alcohol dehydrogenase: flhA (RSUY_26470); alcohol dehydrogenase, propanol-preferring: RSUY_03270, adhA_2 (RSUY_22150).
L-Leucine <=> 4-Methyl-2-oxopentanoate. L-Leucine + 2-Oxoglutarate <=> 4-Methyl-2-oxopentanoate + L-Glutamate (R01090, EC 2.6.1.42). Catalysed by branched-chain amino acid aminotransferase: ilvE_1, ilvE_2.
Butanoyl-CoA <=> Crotonoyl-CoA. Butanoyl-CoA + FAD <=> FADH2 + Crotonoyl-CoA (R01175, EC 1.3.8.1, 1.3.8.7). Catalysed by butyryl-CoA dehydrogenase: mmgC_3 (RSUY_30080); acyl-CoA dehydrogenase: acrC_1 (RSUY_23300), bbsG (RSUY_41470).
alpha-D-Glucose <=> beta-D-Glucose (R01602, EC 5.1.3.3). Catalysed by aldose 1-epimerase: galM (RSUY_15050).
beta-D-Glucose <=> beta-D-Glucose 6-phosphate. ATP + beta-D-Glucose <=> ADP + beta-D-Glucose 6-phosphate (R01600, EC 2.7.1.2). Catalysed by glucokinase: glk.
alpha-D-Glucose <=> alpha-D-Glucose 6-phosphate. ATP + alpha-D-Glucose <=> ADP + alpha-D-Glucose 6-phosphate (R01786, EC 2.7.1.2). Catalysed by glucokinase: glk.
N-Acetylornithine <=> N-Acetyl-L-glutamate 5-semialdehyde. N-Acetylornithine + 2-Oxoglutarate <=> N-Acetyl-L-glutamate 5-semialdehyde + L-Glutamate (R02283, EC 2.6.1.11). Catalysed by acetylornithine/N-succinyldiaminopimelate aminotransferase: argD (RSUY_25150).
(S)-2-Methylbutanoyl-CoA <=> 2-Methylbut-2-enoyl-CoA. (S)-2-Methylbutanoyl-CoA + Acceptor <=> 2-Methylbut-2-enoyl-CoA + Reduced acceptor (R03172, EC 1.3.8.1, 1.3.8.7). Catalysed by butyryl-CoA dehydrogenase: mmgC_3; acyl-CoA dehydrogenase: acrC_1, bbsG.
Links (S)-2-Methylbutanoyl-CoA and CoA. (S)-2-Methylbutanoyl-CoA + Enzyme N6-(dihydrolipoyl)lysine <=> CoA + [Dihydrolipoyllysine-residue (2-methylpropanoyl)transferase] S-(2-methylbutanoyl)dihydrolipoyllysine (R03174, EC 2.3.1.168). Catalysed by 2-oxoisovalerate dehydrogenase E2 component (dihydrolipoyl transacylase): bkdB (RSUY_19900).
5-Phosphoribosylamine <=> 5'-Phosphoribosylglycinamide. ATP + 5-Phosphoribosylamine + Glycine <=> ADP + Orthophosphate + 5'-Phosphoribosylglycinamide (R04144, EC 6.3.4.13). Catalysed by phosphoribosylamine---glycine ligase: purD (RSUY_12660).
5'-Phosphoribosylglycinamide <=> 5'-Phosphoribosyl-N-formylglycinamide. 10-Formyltetrahydrofolate + 5'-Phosphoribosylglycinamide <=> Tetrahydrofolate + 5'-Phosphoribosyl-N-formylglycinamide (R04325, EC 2.1.2.2). Catalysed by phosphoribosylglycinamide formyltransferase 1: RSUY_25350.
5'-Phosphoribosyl-N-formylglycinamide <=> 2-(Formamido)-N1-(5'-phosphoribosyl)acetamidine. ATP + 5'-Phosphoribosyl-N-formylglycinamide + L-Glutamine + H2O <=> ADP + Orthophosphate + 2-(Formamido)-N1-(5'-phosphoribosyl)acetamidine + L-Glutamate (R04463, EC 6.3.5.3). Catalysed by phosphoribosylformylglycinamidine synthase: RSUY_20330.
Aminoimidazole ribotide <=> 5-Carboxyamino-1-(5-phospho-D-ribosyl)imidazole. ATP + Aminoimidazole ribotide + HCO3- <=> ADP + Orthophosphate + 5-Carboxyamino-1-(5-phospho-D-ribosyl)imidazole (R07404, EC 6.3.4.18). Catalysed by 5-(carboxyamino)imidazole ribonucleotide synthase: RSUY_26800.
1-(5'-Phosphoribosyl)-5-amino-4-(N-succinocarboxamide)-imidazole <=> 1-(5'-Phosphoribosyl)-5-amino-4-imidazolecarboxamide. 1-(5'-Phosphoribosyl)-5-amino-4-(N-succinocarboxamide)-imidazole <=> Fumarate + 1-(5'-Phosphoribosyl)-5-amino-4-imidazolecarboxamide (R04559, EC 4.3.2.2). Catalysed by adenylosuccinate lyase: purB (RSUY_07440).
1-(5'-Phosphoribosyl)-5-amino-4-imidazolecarboxamide <=> 1-(5'-Phosphoribosyl)-5-formamido-4-imidazolecarboxamide. 10-Formyltetrahydrofolate + 1-(5'-Phosphoribosyl)-5-amino-4-imidazolecarboxamide <=> Tetrahydrofolate + 1-(5'-Phosphoribosyl)-5-formamido-4-imidazolecarboxamide (R04560, EC 2.1.2.3). Catalysed by phosphoribosylaminoimidazolecarboxamide formyltransferase / IMP cyclohydrolase: purH.
2-Octaprenyl-6-methoxy-1,4-benzoquinone <=> 2-Octaprenyl-3-methyl-6-methoxy-1,4-benzoquinone. 2-Octaprenyl-6-methoxy-1,4-benzoquinone + S-Adenosyl-L-methionine <=> 2-Octaprenyl-3-methyl-6-methoxy-1,4-benzoquinone + S-Adenosyl-L-homocysteine (R04990). Catalysed by demethylmenaquinone methyltransferase / 2-methoxy-6-polyprenyl-1,4-benzoquinol methylase: RSUY_28110.
2-Octaprenyl-3-methyl-5-hydroxy-6-methoxy-1,4-benzoquinone <=> Ubiquinone-8. 2-Octaprenyl-3-methyl-5-hydroxy-6-methoxy-1,4-benzoquinone + S-Adenosyl-L-methionine <=> Ubiquinone-8 + S-Adenosyl-L-homocysteine (R05614, EC 2.1.1.64). Catalysed by 2-polyprenyl-6-hydroxyphenyl methylase / 3-demethylubiquinone-9 3-methyltransferase: RSUY_10960.
UDP-glucose <=> D-Glucose 1-phosphate. UTP + D-Glucose 1-phosphate <=> Diphosphate + UDP-glucose (R00289, EC 2.7.7.9). Catalysed by UTP--glucose-1-phosphate uridylyltransferase: gtaB_1 (RSUY_12180), gtaB_2 (RSUY_32160).
D-Fructose <=> D-Fructose 6-phosphate. ATP + D-Fructose <=> ADP + D-Fructose 6-phosphate (R00760, EC 2.7.1.4). Catalysed by fructokinase: kdgK_1 (RSUY_42630).
Sucrose <=> D-Fructose. Sucrose + H2O <=> D-Fructose + D-Glucose (R00801, EC 3.2.1.26). Catalysed by beta-fructofuranosidase: scrB (RSUY_42670).
UDP-glucose <=> alpha,alpha'-Trehalose 6-phosphate. UDP-glucose + alpha-D-Glucose 6-phosphate <=> UDP + alpha,alpha'-Trehalose 6-phosphate (R02737, EC 2.4.1.15). Catalysed by trehalose 6-phosphate synthase: ripTPS (RSUY_39290), otsA_2 (RSUY_43160).
alpha,alpha'-Trehalose 6-phosphate <=> alpha,alpha-Trehalose. alpha,alpha'-Trehalose 6-phosphate + H2O <=> alpha,alpha-Trehalose + Orthophosphate (R02778, EC 3.1.3.12). Catalysed by trehalose 6-phosphate phosphatase: otsB (RSUY_43150).
(S)-3-Methyl-2-oxopentanoic acid + Enzyme N6-(lipoyl)lysine <=> [Dihydrolipoyllysine-residue (2-methylpropanoyl)transferase] S-(2-methylbutanoyl)dihydrolipoyllysine + CO2 (R04225, EC 1.2.4.4). Catalysed by 2-oxoisovalerate dehydrogenase E1 component subunit alpha: pdhA (RSUY_19880); 2-oxoisovalerate dehydrogenase E1 component subunit beta: pdhB (RSUY_19890).
Prephytoene diphosphate <=> all-trans-Phytoene + Diphosphate (R07270, EC 2.5.1.32). Catalysed by 15-cis-phytoene synthase: crtB.
Enzyme N6-(dihydrolipoyl)lysine + NAD+ <=> Enzyme N6-(lipoyl)lysine + NADH + H+ (R07618, EC 1.8.1.4). Catalysed by dihydrolipoyl dehydrogenase: lpd, lpdA.

Other genes on the map
RSUY_14680: Phosphate acyltransferase [K03621; EC 2.3.1.274]

Modules complete in this genome
Valine/isoleucine biosynthesis, pyruvate => valine / 2-oxobutanoate => isoleucine (M00019)
Shikimate pathway, phosphoenolpyruvate + erythrose-4P => chorismate (M00022)
Tryptophan biosynthesis, chorismate => tryptophan (M00023)
Phenylalanine biosynthesis, chorismate => phenylpyruvate => phenylalanine (M00024)
Glyoxylate cycle (M00012)
Pantothenate biosynthesis, valine/L-aspartate => pantothenate (M00119)
Heme biosynthesis, plants and bacteria, glutamate => heme (M00121)
Leucine biosynthesis, 2-oxoisovalerate => 2-oxoisocaproate (M00432)
dTDP-L-Rha biosynthesis, Glc-1P => dTDP-L-Rha (M00793)

Related pathways
Glycolysis / Gluconeogenesis; Citrate cycle (TCA cycle); Pentose phosphate pathway; Ascorbate and aldarate metabolism; Ubiquinone and other terpenoid-quinone biosynthesis; Arginine biosynthesis; Purine metabolism; Alanine, aspartate and glutamate metabolism; Glycine, serine and threonine metabolism; Monobactam biosynthesis; Cysteine and methionine metabolism; Valine, leucine and isoleucine degradation; Valine, leucine and isoleucine biosynthesis; Lysine biosynthesis; Carbapenem biosynthesis; Prodigiosin biosynthesis; Histidine metabolism; Tryptophan metabolism; Phenylalanine, tyrosine and tryptophan biosynthesis; Novobiocin biosynthesis; Phenazine biosynthesis; Phosphonate and phosphinate metabolism; Cyanoamino acid metabolism; Starch and sucrose metabolism; Streptomycin biosynthesis; Polyketide sugar unit biosynthesis; Acarbose and validamycin biosynthesis; Glycerophospholipid metabolism; alpha-Linolenic acid metabolism; Glyoxylate and dicarboxylate metabolism; Butanoate metabolism; Riboflavin metabolism; Pantothenate and CoA biosynthesis; Porphyrin metabolism; Terpenoid backbone biosynthesis; Carotenoid biosynthesis; Biosynthesis of various alkaloids; Biosynthesis of various other secondary metabolites; Biosynthesis of various antibiotics; Biosynthesis of various plant secondary metabolites; Biosynthesis of siderophore group nonribosomal peptides
